One subsystem of SRR9220435.asm1 (Gibbons-Lab/2021_microbiome_course_data), a genome-scale metabolic model of an organism or community that the file does not name: 26 reactions and 27 genes.
The model file names no subsystems; reactions are grouped by the subsystem or pathway that their identifiers have in BiGG, VMH, KEGG or MetaCyc, so a group may be only a fragment of its pathway.

- Ethanol + Nicotinamide adenine dinucleotide phosphate ⇌ Acetaldehyde + H+ + Nicotinamide adenine dinucleotide phosphate - reduced in the cytosol. Alcohol dehydrogenase (ethanol, NADP) (EC 1.1.1.1, 1.1.1.184, 1.1.1.2, 1.1.1.21, 1.1.1.71), encoded by k141_184_45 or k141_25_381 or k141_25_58. KEGG R00746; MetaNetX MNXR95726.
- D-Glycerate 2-phosphate ⇌ H2O + Phosphoenolpyruvate in the cytosol. Enolase (EC 4.2.1.11), encoded by k141_25_204. Rhea 10164, 10165; KEGG R00658; MetaNetX MNXR97932.
- ADP + H+ + Phosphoenolpyruvate → ATP + Pyruvate in the cytosol. Pyruvate kinase (EC 2.7.1.40), encoded by k141_25_238. Rhea 18157, 18158; KEGG R00200; MetaNetX MNXR103371.
- L-Lactate + Nicotinamide adenine dinucleotide ⇌ H+ + Nicotinamide adenine dinucleotide - reduced + Pyruvate in the cytosol. L-lactate dehydrogenase (EC 1.1.1.27), encoded by k141_106_145 or k141_119_19. Rhea 23444, 23445; KEGG R00703; MetaNetX MNXR101040.
- Coenzyme A + Nicotinamide adenine dinucleotide + Pyruvate → Acetyl-CoA + CO2 + Nicotinamide adenine dinucleotide - reduced in the cytosol. Pyruvate dehydrogenase (EC 1.2.1.51, 1.2.4.1, 1.8.1.4, 2.3.1.12), encoded by k141_25_532. Rhea 28042, 28043; KEGG R00209; MetaNetX MNXR102425.
- ATP + H2O + Pyruvate → AMP + 2 H+ + Phosphoenolpyruvate + Phosphate in the cytosol. Phosphoenolpyruvate synthase (EC 2.7.9.2), encoded by k141_154_137. Rhea 11364, 11365; KEGG R00199; MetaNetX MNXR103140.
- D-Fructose 1,6-bisphosphate ⇌ Dihydroxyacetone phosphate + Glyceraldehyde 3-phosphate in the cytosol. Fructose-bisphosphate aldolase (EC 4.1.2.13), encoded by k141_154_11. Rhea 14729, 14730; KEGG R01068; MetaNetX MNXR99459.
- Dihydroxyacetone phosphate ⇌ Glyceraldehyde 3-phosphate in the cytosol. Triose-phosphate isomerase (EC 5.3.1.1), encoded by k141_25_406 or k141_25_407. Rhea 18585, 18586; KEGG R01015; MetaNetX MNXR104918.
- D-Fructose 6-phosphate ⇌ Dihydroxyacetone + Glyceraldehyde 3-phosphate in the cytosol. Fructose 6-phosphate aldolase (EC 4.1.2), no gene assigned. Rhea 28002, 28003; MetaNetX MNXR99075.
- Glyceraldehyde 3-phosphate + Nicotinamide adenine dinucleotide + Phosphate ⇌ 3-Phospho-D-glyceroyl phosphate + H+ + Nicotinamide adenine dinucleotide - reduced in the cytosol. Glyceraldehyde-3-phosphate dehydrogenase (EC 1.2.1.12, 1.2.1.59), encoded by k141_106_107. Rhea 10300, 10301; KEGG R01061; MetaNetX MNXR100040.
- 3-Phospho-D-glyceroyl phosphate + H+ + Nicotinamide adenine dinucleotide phosphate - reduced → Glyceraldehyde 3-phosphate + Nicotinamide adenine dinucleotide phosphate + Phosphate in the cytosol. Glyceraldehyde-3-phosphate dehydrogenase (NAD(P)+) (phosphorylating) (EC 1.2.1.13, 1.2.1.59), encoded by k141_106_107. Rhea 10296, 10297; KEGG R01063; MetaNetX MNXR100041.
- 3-Phospho-D-glycerate + ATP ⇌ 3-Phospho-D-glyceroyl phosphate + ADP in the cytosol. Phosphoglycerate kinase (EC 2.7.2.3), encoded by k141_25_406. Rhea 14801, 14802; KEGG R01512; MetaNetX MNXR102538.
- D-Fructose 1,6-bisphosphate + H2O → D-Fructose 6-phosphate + Phosphate in the cytosol. Fructose-bisphosphatase (EC 3.1.3.11), encoded by k141_106_21. Rhea 11064, 11065; MetaNetX MNXR99465.
- Beta D glucose 6 phosphate ⇌ D-Fructose 6-phosphate in the cytosol. Glucose 6 phosphate isomerase (EC 5.3.1.9), encoded by k141_154_203. KEGG R03321; MetaNetX MNXR99910.
- D-Glucose 6-phosphate ⇌ D-Fructose 6-phosphate in the cytosol. Glucose-6-phosphate isomerase (EC 5.3.1.9), encoded by k141_154_203. MetaNetX MNXR102535.
- Alpha-D-glucose 6 phosphate ⇌ D-Fructose 6-phosphate in the cytosol. Glucose-6-phosphateisomerase,glycosome, encoded by k141_154_203.
- D-Glucose 1-phosphate + H2O → D-Glucose + Phosphate in the cytosol. Glucose-1-phosphatase (EC 3.1.3.10), encoded by k141_106_21 or k141_25_346 or k141_25_497. Rhea 19933, 19934; KEGG R00304; MetaNetX MNXR99844.
- ATP + D-Glucose → ADP + D-Glucose 6-phosphate + H+ in the cytosol. Hexokinase (D-glucose:ATP) (EC 2.7.1.1, 2.7.1.2), encoded by k141_106_122 or k141_25_545 or k141_59_30 or k141_59_34. Rhea 17825, 17826; KEGG R00299; MetaNetX MNXR100612.
- D-Glucose 6-phosphate + H2O → D-Glucose + Phosphate in the cytosol. Glucose-6-phosphate phosphatase (EC 3.1.3.58, 3.1.3.9), encoded by k141_25_497 or k141_25_545. Rhea 16689, 16690; KEGG R00303; MetaNetX MNXR99912.
- D-Glucose 1-phosphate + H2O → D-Glucose + Phosphate in the periplasm. Glucose-1-phosphatase (EC 3.1.3.10), encoded by k141_152_18. Rhea 19933, 19934; KEGG R00304; MetaNetX MNXR99844.
- Dihydrolipolprotein H2S2X + Nicotinamide adenine dinucleotide → H+ + Lipoylprotein S2X + Nicotinamide adenine dinucleotide - reduced in the cytosol. Glycine-cleavage complex (EC 1.8.1.4), encoded by k141_25_532 or k141_77_45. KEGG R03815; MetaNetX MNXR100069.
- ATP + D-Glucose 1-phosphate + H+ → ADPglucose + Diphosphate in the cytosol. Glucose-1-phosphate adenylyltransferase (EC 2.7.7.27), encoded by k141_25_282. Rhea 12120, 12121; KEGG R00948; MetaNetX MNXR100243.
- ATP + Alpha D-glucose → ADP + Alpha-D-glucose 6 phosphate + H+ in the cytosol. Glucokinase/hexokinase (glc-A), encoded by k141_59_34.
- D-Glycerate 2-phosphate ⇌ 3-Phospho-D-glycerate in the cytosol. Phosphoglycerate mutase (EC 5.4.2.1, 5.4.2.11, 5.4.2.12), encoded by k141_154_358. Rhea 15901, 15902; KEGG R01518; MetaNetX MNXR102547.
- Glycogen C6H10O5 → Branching glycogen in the cytosol. 1,4-alpha-glucan branching enzyme (glycogen -> bglycogen) (EC 2.4.1.18), encoded by k141_25_227. MetaNetX MNXR100155.
- Branching glycogen → Glycogen C6H10O5 in the cytosol. Glycogen debranching enzyme (bglycogen -> glycogen) (EC 2.4.1.18), encoded by k141_25_245. MetaNetX MNXR100155.

Subsystem: Glycolysis / Gluconeogenesis